Sulfur metabolism in Escherichia coli KTE221
Subsystem of AGORA2 Escherichia coli KTE221, a genome-scale metabolic model of Escherichia coli KTE221, version 2.01. It holds 13 reactions and 22 genes.

- S-Alkyl-L-cysteine S-oxide <-> 2-aminoacrylic acid + Alkyl sulfenate in the cytosol. S-Alkyl-L-cysteine S-oxide alkyl-sulfenate-lyase, encoded by A17G_RS01290 or WP_001320425.1.
- Menaquinol 8 + Phosphoadenosine phosphosulfate -> 2 H+ + Menaquinone 8 + adenosine 3,5-bismonophosphate(4-) + Sulfite in the cytosol. Adenosine phosphosulfate reductase (Menaquinol) (EC 1.8.4.8), encoded by 1181767.3.3254_12.peg.
- 5 H+ + 3 NADPH + Sulfite -> 3 H2O + Hydrogen sulfide + 3 NADP+ in the cytosol. sulfite reductase (NADPH2) (EC 1.8.1.2), encoded by 1181767.3.3255_14.peg or 1181767.3.3256_15.peg.
- 2 Reduced glutathione + thiosulfate(2-) <-> Oxidized glutathione + Hydrogen sulfide + Sulfite in the cytosol. Thiosulfate thiol sulfurtransferase, encoded by WP_000144602.1.
- hydrogen cyanide + thiosulfate(2-) <-> H+ + Sulfite + thiocyanate in the cytosol. Thiosulfate Sulfurtransferase (EC 2.8.1.1), encoded by A17G_RS21200.
- 2 Aryl thiol + Hydroperoxide <-> H2O + alcohol + Oxidized thiol-containing reductant (R-S-S-R) in the cytosol. thiol-containing-reductant:hydroperoxide oxidoreductase, encoded by WP_001068682.1.
- H2O + S-Methyl-3-phospho-1-thio-D-glycerate <-> H+ + S-Methyl-1-thio-D-glycerate + phosphate in the cytosol. S-Methyl-3-phospho-1-thio-D-glycerate phosphohydrolase, encoded by A17G_RS21395 or WP_001031708.1.
- phosphate + Sulfoacetaldehyde -> Acetyl phosphate + H+ + Sulfite in the cytosol. Sulfoacetaldehyde acetyltransferase (EC 2.3.3.15), encoded by A17G_RS15665 or WP_001285909.1.
- ATP + GTP + H2O + sulfate -> 5-adenylyl sulfate(2-) + GDP + phosphate + Diphosphate in the cytosol. Sulfate adenyltransferase (EC 2.7.7.4), encoded by (A17G_RS02985 or WP_000372108.1) and A17G_RS02990.
- 2-Oxoglutarate + O2 + Taurine -> Aminoacetaldehyde + CO2 + H+ + Sulfite + Succinate in the cytosol. Taurine dioxygenase (EC 1.14.11.17), encoded by A17G_RS15490.
- Reduced FMN + O2 + Taurine -> Aminoacetaldehyde + FMN + H2O + H+ + Sulfite in the cytosol. FMN-dependent monooxygenase taurine, encoded by WP_000055996.1 or A17G_RS12605.
- H2O + Phosphoadenosine phosphosulfate + Reduced thioredoxin -> AMP + 2 H+ + phosphate + Sulfite + Oxidized thioredoxin in the cytosol. AMP,sulfite:thioredoxin-disulfide oxidoreductase(adenosine-5-phosphosulfate-forming) (EC 1.8.4.10), encoded by unknown gene and (A17G_RS26890 or A17G_RS02930).
- H+ + NADPH + Oxidized thioredoxin <-> NADP+ + Reduced thioredoxin in the cytosol. Thioredoxin reductase (EC 1.8.1.9), encoded by WP_000537418.1 or A17G_RS12840.